Organism: Saccharomyces cerevisiae S288C
Source: YMDB

## Proteins
Probable 1-acyl-sn-glycerol-3-phosphate acyltransferase (SLC1, YDL052C, P33333); Glycerol-3-phosphate O-acyltransferase 1 (GPT1, YBL011W, P32784); Glycerol-3-phosphate O-acyltransferase 2 (GPT2, YKR067W, P36148); Lysophospholipid acyltransferase (ALE1, YOR175C, Q08548); CDP-diacylglycerol--glycerol-3-phosphate 3-phosphatidyltransferase (PGS1, YCL004W, P25578); Phosphatidate cytidylyltransferase (CDS1, YBR029C, P38221); Cardiolipin synthase (CRD1, YDL142C, Q07560); Lipase 5 (TGL5, YOR081C, Q12043); Lipase 4 (TGL4, YKR089C, P36165); Phosphatidylglycerophosphatase GEP4, mitochondrial (GEP4, YHR100C, P38812); Taz1p (N1NWI7); Cld1p (N1P9W4); Mitochondrial distribution and morphology protein 35 (MDM35, YKL053C-A, O60200); Mitochondrial distribution and morphology protein 10 (MDM10, YAL010C, P18409); Maintenance of mitochondrial morphology protein 1 (MMM1, YLL006W, P41800); Mitochondrial distribution and morphology protein 34 (MDM34, YGL219C, P53083); Phosphatidate cytidylyltransferase, mitochondrial (TAM41, YGR046W, P53230); Protein UPS1, mitochondrial (UPS1, YLR193C, Q05776); Lysophosphatidic acid:oleoyl-CoA acyltransferase 1 (LOA1, YPR139C, Q06508); Mitochondrial distribution and morphology protein 12 (MDM12, YOL009C, Q92328)

## Metabolites
Coenzyme A; Glycerol 3-phosphate; Pyrophosphate; LPA(16:0/0:0); Cytidine triphosphate; Palmityl-CoA; Dihydroxyacetone phosphate; Cytidine monophosphate; NADPH; NADP; hexadec-2-enoyl-CoA; palmitoyl-CoA; hydron; water; phosphate; PA(16:0/16:1(9Z)); CL(15:1(9Z)/16:1(11Z)/16:1(9Z)/25:1(9Z)); 1-MLCL(0:0/16:0/16:0/16:0); 2-MLCL(16:0/16:0/16:0/0:0); CDP-DG(15:1(9Z)/16:1(11Z)); CDP-DG(16:1(9Z)/25:1(9Z)); PA(15:1(9Z)/16:1(11Z)); PGP(15:1(9Z)/16:1(11Z)); PG(15:1(9Z)/16:1(11Z)); Glycerone phosphate

## Reactions of these enzymes among the pathway's metabolites
1. PA(15:1(9Z)/16:1(11Z)) + Hydrogen Ion + Cytidine triphosphate => Pyrophosphate + CDP-DG(15:1(9Z)/16:1(11Z)); enzyme: Phosphatidate cytidylyltransferase (CDS1), Phosphatidate cytidylyltransferase, mitochondrial (TAM41)
2. CDP-DG(15:1(9Z)/16:1(11Z)) + Glycerol 3-phosphate => PGP(15:1(9Z)/16:1(11Z)) + Hydrogen Ion + Cytidine monophosphate; enzyme: CDP-diacylglycerol--glycerol-3-phosphate 3-phosphatidyltransferase (PGS1)
3. PGP(15:1(9Z)/16:1(11Z)) + Water => Phosphate + PG(15:1(9Z)/16:1(11Z)); enzyme: Phosphatidylglycerophosphatase GEP4, mitochondrial (GEP4)
4. PG(15:1(9Z)/16:1(11Z)) + CDP-DG(16:1(9Z)/25:1(9Z)) => Cytidine monophosphate + Hydrogen Ion + CL(15:1(9Z)/16:1(11Z)/16:1(9Z)/25:1(9Z)); enzyme: Cardiolipin synthase (CRD1)
5. CL(15:1(9Z)/16:1(11Z)/16:1(9Z)/25:1(9Z)) => 1-MLCL(0:0/16:0/16:0/16:0); enzyme: Cld1p (N1P9W4)
6. 2-MLCL(16:0/16:0/16:0/0:0) => CL(15:1(9Z)/16:1(11Z)/16:1(9Z)/25:1(9Z)); enzyme: Taz1p (N1NWI7)

Pathway: Cardiolipin Biosynthesis CL(15:1(9Z)/16:1(11Z)/16:1(9Z)/25:1(9Z)) (PW012352)